# Cardiolipin Biosynthesis CL(12:0/14:0/15:0/27:1(9Z)) (PW006174)

Organism: Saccharomyces cerevisiae S288C
Source: YMDB

## Reactions of these enzymes among the pathway's metabolites
1. PA(12:0/14:0) + Hydrogen Ion + Cytidine triphosphate => Pyrophosphate + CDP-DG(12:0/14:0); enzyme: Phosphatidate cytidylyltransferase (CDS1), Phosphatidate cytidylyltransferase, mitochondrial (TAM41)
2. CDP-DG(12:0/14:0) + Glycerol 3-phosphate => PGP(16:0/16:0) + Hydrogen Ion + Cytidine monophosphate; enzyme: CDP-diacylglycerol--glycerol-3-phosphate 3-phosphatidyltransferase (PGS1)
3. PGP(16:0/16:0) + water => phosphate + PG(16:0/16:0); enzyme: Phosphatidylglycerophosphatase GEP4, mitochondrial (GEP4)
4. PG(16:0/16:0) + CDP-DG(15:0/27:1(9Z)) => Cytidine monophosphate + Hydrogen Ion + CL(12:0/14:0/15:0/27:1(9Z)); enzyme: Cardiolipin synthase (CRD1)
5. CL(12:0/14:0/15:0/27:1(9Z)) => 1-MLCL(0:0/16:0/16:0/16:0); enzyme: Cld1p (N1P9W4)
6. 2-MLCL(16:0/16:0/16:0/0:0) => CL(12:0/14:0/15:0/27:1(9Z)); enzyme: Taz1p (N1NWI7)

## Proteins
Probable 1-acyl-sn-glycerol-3-phosphate acyltransferase (SLC1, YDL052C, P33333); Glycerol-3-phosphate O-acyltransferase 1 (GPT1, YBL011W, P32784); Glycerol-3-phosphate O-acyltransferase 2 (GPT2, YKR067W, P36148); Lysophospholipid acyltransferase (ALE1, YOR175C, Q08548); CDP-diacylglycerol--glycerol-3-phosphate 3-phosphatidyltransferase (PGS1, YCL004W, P25578); Phosphatidate cytidylyltransferase (CDS1, YBR029C, P38221); Cardiolipin synthase (CRD1, YDL142C, Q07560); Lipase 5 (TGL5, YOR081C, Q12043); Lipase 4 (TGL4, YKR089C, P36165); Phosphatidylglycerophosphatase GEP4, mitochondrial (GEP4, YHR100C, P38812); Taz1p (N1NWI7); Cld1p (N1P9W4); Mitochondrial distribution and morphology protein 35 (MDM35, YKL053C-A, O60200); Mitochondrial distribution and morphology protein 10 (MDM10, YAL010C, P18409); Maintenance of mitochondrial morphology protein 1 (MMM1, YLL006W, P41800); Mitochondrial distribution and morphology protein 34 (MDM34, YGL219C, P53083); Phosphatidate cytidylyltransferase, mitochondrial (TAM41, YGR046W, P53230); Protein UPS1, mitochondrial (UPS1, YLR193C, Q05776); Lysophosphatidic acid:oleoyl-CoA acyltransferase 1 (LOA1, YPR139C, Q06508); Mitochondrial distribution and morphology protein 12 (MDM12, YOL009C, Q92328)

## Metabolites
Coenzyme A; Glycerol 3-phosphate; Pyrophosphate; LPA(16:0/0:0); Cytidine triphosphate; Palmityl-CoA; Dihydroxyacetone phosphate; Cytidine monophosphate; NADPH; NADP; hexadec-2-enoyl-CoA; palmitoyl-CoA; hydron; water; phosphate; PA(16:0/16:1(9Z)); CL(12:0/14:0/15:0/27:1(9Z)); 1-MLCL(0:0/16:0/16:0/16:0); 2-MLCL(16:0/16:0/16:0/0:0); CDP-DG(12:0/14:0); CDP-DG(15:0/27:1(9Z)); PA(12:0/14:0); PGP(16:0/16:0); PG(16:0/16:0); Glycerone phosphate